One subsystem of Path2Models BMID000000142024, a genome-scale metabolic model of Helicobacter pylori (strain P12): 7 reactions and 4 genes.
The model assigns no subsystems; reactions are grouped by the KEGG pathway of their KEGG reaction, so a group may be only a fragment of its pathway. Arrows are two-way because the pipeline did not curate directions.

1. R07765, EC 1.3.1.93
   H(+) + NADH(2-) + (2E)-Octadecenoyl-[acp] <=> Octadecanoyl-[acyl-carrier protein] + NAD(+)  (intracellular)
   Genes: HPP12_0196

2. R07764, EC 4.2.1.134
   H2O + (2E)-Octadecenoyl-[acp] <=> 3-Hydroxyoctadecanoyl-[acp]  (intracellular)
   Genes: HPP12_1371

3. R07763, EC 1.1.1.100
   H(+) + 3-Oxostearoyl-[acp] + NADPH <=> 3-Hydroxyoctadecanoyl-[acp] + NADP(+)  (intracellular)
   Genes: HPP12_0567

4. R07759, EC 1.1.1.-, 1.1.1.211, 1.1.1.330
   H(+) + 3-oxooctadecanoyl-CoA(4-) + NADPH <=> 3-hydroxyoctadecanoyl-CoA(4-) + NADP(+)  (intracellular)
   Genes: HPP12_0567

5. R07762, EC 2.3.1.179, 2.3.1.199, 2.3.1.41
   CO(2) + 3-Oxostearoyl-[acp] + holo-[acyl-carrier protein] <=> carboxyacetyl-[acyl-carrier protein] + palmitoyl-[acyl-carrier protein]  (intracellular)
   Genes: HPP12_0565

6. Palmitoyl-CoA hydrolase, EC 3.1.2.2, 3.1.2.22
   H2O + palmitoyl-CoA <=> H(+) + palmitate + CoA  (intracellular)

7. Stearoyl-CoA hydrolase, EC 3.1.2.2, 3.1.2.20
   H2O + stearoyl-CoA(4-) <=> H(+) + CoA + stearate  (intracellular)

Genes: HPP12_0196, HPP12_1371, HPP12_0565, HPP12_0567

Subsystem: Biosynthesis of unsaturated fatty acids